DNA replication - Streptococcus suis BM407 (serotype 2)
KEGG pathway ssb03030
Organism: Streptococcus suis BM407 (serotype 2) (Prokaryotes > Bacteria > Bacilli > Streptococcus)
The steps and any description are KEGG's general ones. This genome's genes are matched to them by orthology.
Only part of this genome's gene assignments is listed here.
Class: Genetic Information Processing > Replication and repair

Genes
  lig (SSUBM407_0764): DNA ligase [K01972; EC 6.5.1.2]
  dnaC (SSUBM407_2003): replicative DNA helicase [K02314; EC 5.6.2.3]
  dnaG (SSUBM407_1332): DNA primase [K02316; EC 2.7.7.101]
  polA (SSUBM407_0581): DNA polymerase I [K02335; EC 2.7.7.7]
  dnaE (SSUBM407_1321): DNA polymerase III alpha subunit [K02337; EC 2.7.7.7]
  dnaN (SSUBM407_0002): DNA polymerase III, beta chain [K02338; EC 2.7.7.7]
  SSUBM407_1434: putative DNA polymerase III delta subunit [K02340; EC 2.7.7.7]
  holB (SSUBM407_1206): putative DNA polymerase III, delta' subunit [K02341; EC 2.7.7.7]
  dnaH (SSUBM407_1517): DNA polymerase III subunit gamma/tau [K02343; EC 2.7.7.7]
  SSUBM407_0140: putative single stranded DNA-binding protein [K03111]
  ssb (SSUBM407_1702): single strand binding protein (SSB) [K03111]
  rnh (SSUBM407_0922): ribonuclease HII [K03470; EC 3.1.26.4]
  SSUBM407_0204: ribonuclease HIII [K03471; EC 3.1.26.4]
  polC (SSUBM407_1816): DNA polymerase III PolC-type [K03763; EC 2.7.7.7]
